Lipopolysaccharide biosynthesis in Enterobacter sp. (strain 638)
Subsystem of Path2Models BMID000000141544, a genome-scale metabolic model of Enterobacter sp. (strain 638). It holds 20 reactions and 16 genes.
The model assigns no subsystems; reactions are grouped by the KEGG pathway of their KEGG reaction, so a group may be only a fragment of its pathway. Arrows are two-way because the pipeline did not curate directions.

reaction | equation | compartment | EC | gene rule | PMID
D-glycero-beta-D-manno-heptose-7-phosphate aldose-ketose-isomerase | sedoheptulose 7-phosphate(2-) <-> D-glycero-beta-D-manno-heptose 7-phosphate | intracellular | 5.3.1.28 | Ent638_0759 | -
ATP:D-glycero-beta-D-manno-heptose 7-phosphate 1-phosphotransferase | H(+) + D-glycero-beta-D-manno-heptose 1,7-bisphosphate + ADP <-> D-glycero-beta-D-manno-heptose 7-phosphate + ATP | intracellular | 2.7.1.167 | Ent638_3455 | -
D-glycero-beta-D-manno-heptose 1,7-bisphosphate 7-phosphohydrolase | D-glycero-beta-D-manno-heptose 1,7-bisphosphate + H2O <-> D-glycero-beta-D-manno-heptose 1-phosphate + phosphate | intracellular | 3.1.3.82 | Ent638_0738 | -
ATP:D-glycero-beta-D-manno-heptose 1-phosphate adenylyltransferase | H(+) + D-glycero-beta-D-manno-heptose 1-phosphate + ATP <-> diphosphate(3-) + ADP-D-glycero-D-manno-heptose(2-) | intracellular | 2.7.7.70 | Ent638_3455 | -
ADP-D-glycero-D-manno-heptose 6-epimerase | ADP-D-glycero-D-manno-heptose(2-) <-> ADP-L-glycero-beta-D-manno-heptose | intracellular | 5.1.3.20 | Ent638_0117 | -
CTP:3-deoxy-D-manno-octulosonate cytidylyltransferase | H(+) + diphosphate(3-) + CMP-3-deoxy-D-manno-octulosonate <-> CTP(3-) + 3-deoxy-D-manno-octulosonate | intracellular | 2.7.7.38 | Ent638_1437 | -
3-Deoxy-D-manno-octulosonate-8-phosphate 8-phosphohydrolase | phosphate + 3-deoxy-D-manno-octulosonate <-> 8-phosphonato-3-deoxy-D-manno-oct-2-ulosonate(3-) + H2O | intracellular | 3.1.3.45 | Ent638_3634 | -
phosphoenolpyruvate:D-arabinose-5-phosphate C-(1-carboxyvinyl)transferase (phosphate-hydrolysing, 2-carboxy-2-oxoethyl-forming) | D-arabinose 5-phosphate + H2O + phosphoenolpyruvate <-> 8-phosphonato-3-deoxy-D-manno-oct-2-ulosonate(3-) + phosphate | intracellular | 2.5.1.55, 4.1.2.16 | Ent638_2333 | -
R05075 | holo-[acyl-carrier protein] + Kdo2-lipid A(6-) <-> (KDO)2-(lauroyl)-lipid IVA + myristoyl-[acyl-carrier protein] | intracellular | 2.3.1.- | Ent638_2424 | -
R05146 | (KDO)2-(lauroyl)-lipid IVA + holo-[acyl-carrier protein] <-> a dodecanoyl-[acp] + (KDO)2-lipid IVA | intracellular | 2.3.1.- | Ent638_1568 | -
CMP-3-deoxy-D-manno-oct-2-ulosonate:(KDO)-lipid IVA 3-deoxy-D-manno-oct-2-ulosonate transferase | H(+) + CMP + (KDO)2-lipid IVA <-> (KDO)-lipid IVA + CMP-3-deoxy-D-manno-octulosonate | intracellular | 2.4.99.13 | Ent638_0107 | -
CMP-3-deoxy-D-manno-oct-2-ulosonate:lipid IVA 3-deoxy-D-manno-oct-2-ulosonate transferase | H(+) + (KDO)-lipid IVA + CMP <-> lipid IVA(4-) + CMP-3-deoxy-D-manno-octulosonate | intracellular | 2.4.99.12 | Ent638_0107 | -
ATP:2,3,2',3'-tetrakis(3-hydroxytetradecanoyl)-D-glucosaminyl-beta-D-1,6-glucosaminyl-alpha-phosphate 4-O'-phosphotransferase | H(+) + lipid IVA(4-) + ADP <-> lipid A disaccharide + ATP | intracellular | 2.7.1.130 | Ent638_1434 | -
UDP-2,3-bis(3-hydroxytetradecanoyl)glucosamine:2,3-bis-(3-hydroxytetradecanoyl)-alpha-D-glucosaminyl-1-phosphate 2,3-bis(3-hydroxytetradecanoyl)-glucosaminyltransferase | H(+) + lipid A disaccharide + UDP <-> UDP-2,3-bis(3-hydroxytetradecanoyl)-D-glucosamine(2-) + lipid X(2-) | intracellular | 2.4.1.182 | Ent638_0720 | -
UDP-2,3-bis[(3R)-3-hydroxymyristoyl]-alpha-D-glucosamine 2,3-bis[(3R)-3-hydroxymyristoyl]-beta-D-glucosaminyl 1-phosphate phosphohydrolase | 2 H(+) + lipid X(2-) + UMP(2-) <-> UDP-2,3-bis(3-hydroxytetradecanoyl)-D-glucosamine(2-) + H2O | intracellular | 3.6.1.54 | Ent638_0978 | -
(3R)-3-hydroxymyristoyl-[acyl-carrier protein]:UDP-3-O-[(3R)-3-hydroxymyristoyl]-alpha-D-glucosamine N-acetyltransferase | UDP-2,3-bis(3-hydroxytetradecanoyl)-D-glucosamine(2-) + holo-[acyl-carrier protein] <-> (3R)-3-Hydroxytetradecanoyl-[acyl-carrier protein] + UDP-3-O-[(3R)-3-hydroxytetradecanoyl]-D-glucosamine(1-) | intracellular | 2.3.1.191 | Ent638_0717 | -
(R)-3-Hydroxytetradecanoly-[acyl-carrier-protein]:UDP-N-acetyl-glucosamine 3-O-(3-hydroxytetradecanoyl)transferase | UDP-3-O-[(3R)-3-hydroxytetradecanoyl]-N-acetyl-alpha-D-glucosamine + holo-[acyl-carrier protein] <-> (3R)-3-Hydroxytetradecanoyl-[acyl-carrier protein] + UDP-N-acetyl-alpha-D-glucosamine(2-) | intracellular | 2.3.1.129 | Ent638_0719 | -
UDP-3-O-[(3R)-3-hydroxymyristoyl]-N-acetylglucosamine amidohydrolase | H2O + UDP-3-O-[(3R)-3-hydroxytetradecanoyl]-N-acetyl-alpha-D-glucosamine <-> UDP-3-O-[(3R)-3-hydroxytetradecanoyl]-D-glucosamine(1-) + acetate | intracellular | 3.5.1.108 | Ent638_0642 | -
D-glycero-alpha-D-manno-heptose 1,7-bisphosphate 7-phosphohydrolase | H2O + D-glycero-alpha-D-manno-heptose 1,7-bisphosphate <-> D-glycero-alpha-D-manno-heptose 1-phosphate + phosphate | intracellular | 3.1.3.83 | Ent638_0738 | -
D-glycero-alpha-D-manno-heptose 7-phosphate aldose-ketose-isomerase | sedoheptulose 7-phosphate(2-) <-> D-glycero-alpha-D-manno-heptose 7-phosphate | intracellular | 5.3.1.28 | Ent638_0759 | -

Genes: Ent638_1437, Ent638_3634, Ent638_1434, Ent638_0720, Ent638_0759, Ent638_0738, Ent638_3455, Ent638_1568, Ent638_2424, Ent638_0107, Ent638_0117, Ent638_0978, Ent638_2333, Ent638_0717, Ent638_0642, Ent638_0719